A KEGG organism pathway
Organism: Paenibacillus polymyxa E681 (Prokaryotes > Bacteria > Bacilli > Paenibacillus)
The steps and any description are KEGG's general ones. This genome's genes are matched to them by orthology.

Reactions:
  Chloroacetaldehyde => Chloroacetic acid. Chloroacetaldehyde + NAD+ + H2O <=> Chloroacetic acid + NADH + H+ (R05286, EC 1.2.1.3). Catalysed by aldehyde dehydrogenase (NAD+): fusE (PPE_00079).
  Chloroacetic acid => Glycolate. Chloroacetic acid + H2O <=> Glycolate + Hydrochloric acid (R05287, EC 3.8.1.2). Catalysed by 2-haloacid dehalogenase: PPE_02327.
  trans-3-Chloro-2-propene-1-ol => trans-3-Chloroallyl aldehyde. trans-3-Chloro-2-propene-1-ol + NAD+ <=> trans-3-Chloroallyl aldehyde + NADH + H+ (R05233, EC 1.1.1.1). Catalysed by S-(hydroxymethyl)glutathione dehydrogenase / alcohol dehydrogenase: PPE_02400; acetaldehyde dehydrogenase / alcohol dehydrogenase: PPE_02875; alcohol dehydrogenase, propanol-preferring: adhP (PPE_00278).
  trans-3-Chloroallyl aldehyde => trans-3-Chloroacrylic acid. trans-3-Chloroallyl aldehyde + H2O <=> trans-3-Chloroacrylic acid + 2 H+ (R05237, EC 1.2.1.3). Catalysed by aldehyde dehydrogenase (NAD+): fusE.
  cis-3-Chloro-2-propene-1-ol => cis-3-Chloroallyl aldehyde. cis-3-Chloro-2-propene-1-ol + NAD+ <=> cis-3-Chloroallyl aldehyde + NADH + H+ (R05234, EC 1.1.1.1). Catalysed by S-(hydroxymethyl)glutathione dehydrogenase / alcohol dehydrogenase: PPE_02400; acetaldehyde dehydrogenase / alcohol dehydrogenase: PPE_02875; alcohol dehydrogenase, propanol-preferring: adhP.
  cis-3-Chloroallyl aldehyde => cis-3-Chloroacrylic acid. cis-3-Chloroallyl aldehyde + H2O <=> cis-3-Chloroacrylic acid + 2 H+ (R05238, EC 1.2.1.3). Catalysed by aldehyde dehydrogenase (NAD+): fusE.

Name of this pathway: Chloroalkane and chloroalkene degradation - Paenibacillus polymyxa E681
KEGG pathway ppy00625
Class: Metabolism > Xenobiotics biodegradation and metabolism
